One subsystem of m9-EX_glc_e7.44-EX_h2o2_e0.5-oxidative_stress_60minContext_Model (extrevaro/e-merlin), a genome-scale metabolic model of Pseudomonas putida KT2440: 5 reactions and 7 genes.
The model file names no subsystems; reactions are grouped by the subsystem or pathway that their identifiers have in BiGG, VMH, KEGG or MetaCyc, so a group may be only a fragment of its pathway.

reaction | equation | compartment | EC | gene rule | PMID
Methylcrotonoyl-CoA carboxylase | 3-Methylbut-2-enoyl-CoA + ATP C10H12N5O13P3 + Bicarbonate -> 3-Methylglutaconyl-CoA + ADP C10H12N5O10P2 + H+ + Phosphate | cytosol | 6.4.1.4 | PP_4065 and PP_4067 | -
Methylglutaconyl-CoA hydratase | 3-Methylglutaconyl-CoA + H2O -> Hydroxymethylglutaryl CoA C27H39N7O20P3S | cytosol | 4.2.1.18 | PP_4066 | -
2-oxoisovalerate dehydrogenase (acylating; 4-methyl-2-oxopentaoate) | 4-Methyl-2-oxopentanoate + Coenzyme A + Nicotinamide adenine dinucleotide <-> CO2 + Isovaleryl-CoA + Nicotinamide adenine dinucleotide - reduced | cytosol | 1.2.1, 1.2.1.25 | PP_4401 and PP_4402 and PP_4403 and PP_4404 | -
2-oxoisovalerate dehydrogenase (acylating; 3-methyl-2-oxobutanoate) | 3-Methyl-2-oxobutanoate + Coenzyme A + Nicotinamide adenine dinucleotide -> CO2 + Isobutyryl-CoA + Nicotinamide adenine dinucleotide - reduced | cytosol | 1.2.1.25 | PP_4401 and PP_4402 and PP_4403 and PP_4404 | -
2-oxoisovalerate dehydrogenase (acylating; 3-methyl-2-oxopentanoate) | (S)-3-Methyl-2-oxopentanoate + Coenzyme A + Nicotinamide adenine dinucleotide -> 2-Methylbutanoyl-CoA + CO2 + Nicotinamide adenine dinucleotide - reduced | cytosol | 1.2.1, 1.2.1.25 | PP_4401 and PP_4402 and PP_4403 and PP_4404 | -

Genes: PP_4065, PP_4067, PP_4066, PP_4401, PP_4402, PP_4403, PP_4404

Subsystem: Valine, leucine and isoleucine degradation